One subsystem of SRR9205642.asm1 (Gibbons-Lab/2021_microbiome_course_data), a genome-scale metabolic model of an organism or community that the file does not name: 8 reactions and 3 genes.
The model file names no subsystems; reactions are grouped by the subsystem or pathway that their identifiers have in BiGG, VMH, KEGG or MetaCyc, so a group may be only a fragment of its pathway.

reaction | equation | compartment | EC | gene rule | PMID
Cadaverine aminotranferase | 1,5-Diaminopentane + 2-Oxoglutarate => L-Glutamate + H2O + H+ + Piperideine | cytosol | - | - | -
5-aminopentanoate:2-oxoglutarate aminotransferase | 5-Aminopentanoate + 2-Oxoglutarate <=> L-Glutamate + 5-Oxopentanoate | cytosol | 2.6.1.48 | k141_40_10 | -
Glutarate-semialdehyde:NAD+ oxidoreductase | H2O + NAD+ + 5-Oxopentanoate <=> Glutarate + 2 H+ + NADH | cytosol | 1.2.1.20 | - | -
Glutaryl-CoA synthetase | ATP + CoA + Glutarate => ADP + Glutaryl-CoA mitochondria + Phosphate | cytosol | 6.2.1.6 | k141_37_605 | -
Glutaryl CoAdihydrolipoamide S succinyltransferase | S-Glutaryldihydrolipoamide + CoA <=> Dihydrolipoamide + Glutaryl-CoA mitochondria | cytosol | 2.3.1.61 | k141_49_174 | -
Glutaryl-CoA dehydrogenase (citosol) | FAD + Glutaryl-CoA mitochondria + H+ => Crotonoyl-CoA + CO2 + FADH2 | cytosol | 1.3.8.6, 1.3.99.7 | - | -
Piperideine dehydrogenase | 2 H2O + NAD+ + Piperideine => 5-Aminopentanoate + H+ + NADH | cytosol | 1.5.1 | - | -
2 Oxoadipatelipoamde 2 oxidoreductase decarboxylating and acceptor succinylating | 2 Oxoadipate + H+ + Lipoamide => S-Glutaryldihydrolipoamide + CO2 | cytosol | 1.2.4.2 | k141_49_174 | -

Subsystem: Lysine metabolism